One subsystem of AGORA2 Acinetobacter sp RUH2624, a genome-scale metabolic model of Acinetobacter sp RUH2624, version 2.01: 34 reactions and 40 genes.

reaction | equation | compartment | EC | gene rule | PMID
(R)-2,3-Dihydroxy-3-methylpentanoate:NADP+ oxidoreductase | (R)-2,3-Dihydroxy-3-methylpentanoate + NADP+ <-> (R)-3-Hydroxy-3-methyl-2-oxopentanoate + H+ + NADPH | cytosol | 1.1.1.86 | HMPREF0014_RS22630 | -
(S)-2-Aceto-2-hydroxybutanoate isomerase | (S)-2-Aceto-2-hydroxybutanoate <-> (R)-3-Hydroxy-3-methyl-2-oxopentanoate | cytosol | 1.1.1.86, 5.4.99.3 | HMPREF0014_RS22630 | -
3-hydroxyisobutyryl-CoA hydrolase | (S)-3-Hydroxyisobutyryl-CoA + H2O -> 3-hydroxy-2-methylpropanoate + CoA + H+ | cytosol | 3.1.2.4 | HMPREF0014_RS11090 or HMPREF0014_RS21780 | -
3 hydroxyisobutyrate dehydrogenase | 3-hydroxy-2-methylpropanoate + NAD+ -> 2-methyl-3-oxopropanoate + H+ + NADH | cytosol | 1.1.1.31 | HMPREF0014_RS21760 or (HMPREF0014_RS14480 or HMPREF0014_RS18140 or HMPREF0014_RS23750) | -
methylmalonate-semialdehyde dehydrogenase | 2-methyl-3-oxopropanoate + CoA + NAD+ -> CO2 + NADH + Propanoyl-CoA | cytosol | 1.2.1.27 | HMPREF0014_RS15000 or HMPREF0014_RS21755 | -
acyl-CoA dehydrogenase (Isobutiryl-CoA) | 2 isobutyryl-CoA(4-) + O2 -> 2 2-Methylprop-2-enoyl-CoA + 2 H2O | cytosol | 1.3.8.1 | HMPREF0014_RS14475 or HMPREF0014_RS09970 or HMPREF0014_RS21770 or HMPREF0014_RS08535 or HMPREF0014_RS10030 | -
2-Methylpropanoyl-coa[c]:(acceptor) 2,3-oxidoreductase | FAD + isobutyryl-CoA(4-) <-> 2-Methylprop-2-enoyl-CoA + FADH2 | cytosol | 1.3.8.1, 1.3.8.7, 1.3.99.12 | HMPREF0014_RS11340 | -
dihydroxy-acid dehydratase (2,3-dihydroxy-3-methylbutanoate) | (R)-2,3-Dihydroxy-3-methylbutanoate -> 3-methyl-2-oxobutanoate + H2O | cytosol | 4.2.1.9 | HMPREF0014_RS20985 | -
3-methyl-2-oxobutanoate synthase | 3-Carboxy-3-hydroxy-4-methylpentanoate + CoA + H+ <-> 3-methyl-2-oxobutanoate + Acetyl-CoA + H2O | cytosol | 2.3.3.13, 4.1.3.12 | HMPREF0014_RS22875 | -
Valine Transaminase | 2-Oxoglutarate + L-valine <-> 3-methyl-2-oxobutanoate + L-glutamate | cytosol | 2.6.1.42, 2.6.1.6 | HMPREF0014_RS18410 | -
Isoleucine Transaminase | 2-Oxoglutarate + L-isoleucine <-> 3-methyl-2-oxopentanoate + L-glutamate | cytosol | 2.6.1.42 | HMPREF0014_RS18410 | -
2-oxoisovalerate dehydrogenase (acylating; 3-methyl-2-oxopentanoate) | 3-methyl-2-oxopentanoate + CoA + NAD+ -> 2-methylbutanoyl-CoA(4-) + CO2 + NADH | cytosol | 1.2.1.25 | - | -
(S)-2-methylbutanoyl-coa[c]:acceptor 2,3-oxidoreductase | 2-methylbutanoyl-CoA(4-) + FAD <-> 2-methylcrotonoyl-CoA(4-) + FADH2 | cytosol | 1.3.8.1, 1.3.8.7, 1.3.99.12 | HMPREF0014_RS11340 | -
(S)-2-methylbutanoyl-CoA:oxygen 2,3-oxidoreductase | 2 2-methylbutanoyl-CoA(4-) + O2 -> 2 2-methylcrotonoyl-CoA(4-) + 2 H2O | cytosol | 1.3.8.1 | (HMPREF0014_RS18715 or HMPREF0014_RS21810 or HMPREF0014_RS12605 or HMPREF0014_RS15575 or HMPREF0014_RS18925) or (HMPREF0014_RS08535 or HMPREF0014_RS10030 or HMPREF0014_RS14475 or HMPREF0014_RS21770 or HMPREF0014_RS09970) | -
Leucine Transaminase | 2-Oxoglutarate + L-leucine <-> 4-methyl-2-oxopentanoate + L-glutamate | cytosol | 2.6.1.42, 2.6.1.6, 2.6.1.67 | HMPREF0014_RS18410 | -
2-oxoisovalerate dehydrogenase (acylating; 4-methyl-2-oxopentaoate) | 4-methyl-2-oxopentanoate + CoA + NAD+ <-> CO2 + Isovaleryl-CoA + NADH | cytosol | 1.2.1.25 | - | -
3-Methylbutanoyl-CoA:(acceptor) 2,3-oxidoreductase | FAD + Isovaleryl-CoA <-> 3-methylbut-2-enoyl-CoA(4-) + FADH2 | cytosol | 1.3.8.4 | HMPREF0014_RS10105 | -
Methylcrotonyl-CoA carboxylase | 3-methylbut-2-enoyl-CoA(4-) + ATP + Bicarbonate <-> trans-3-methylglutaconyl-CoA(5-) + ADP + H+ + phosphate | cytosol | 6.4.1.4 | HMPREF0014_RS10090 or (HMPREF0014_RS10100 and unknown gene) | -
(S)-3-Hydroxy-3-methylglutaryl-CoA hydro-lyase | Hydroxymethylglutaryl-CoA <-> trans-3-methylglutaconyl-CoA(5-) + H2O | cytosol | 4.2.1.18 | HMPREF0014_RS10095 | -
Dihydroxy-acid dehydratase (2,3-dihydroxy-3-methylpentanoate) | (R)-2,3-Dihydroxy-3-methylpentanoate -> 3-methyl-2-oxopentanoate + H2O | cytosol | 4.2.1.9 | HMPREF0014_RS20985 | -
3-isopropylmalate dehydrogenase (EC 1.1.1.85) | 3-Carboxy-2-hydroxy-4-methylpentanoate + NAD+ <-> 3-Carboxy-4-methyl-2-oxopentanoate + H+ + NADH | cytosol | 1.1.1.85 | HMPREF0014_RS23160 | -
2-Oxo-4-methyl-3-carboxypentanoate decarboxylation | 3-Carboxy-4-methyl-2-oxopentanoate + H+ -> 4-methyl-2-oxopentanoate + CO2 | cytosol | 1.1.1.85 | - | -
3-isopropylmalate dehydratase | 3-Carboxy-2-hydroxy-4-methylpentanoate <-> 2-Isopropylmaleate + H2O | cytosol | 4.2.1.33 | HMPREF0014_RS23170 or HMPREF0014_RS23175 or (HMPREF0014_RS23175 and HMPREF0014_RS23170) | -
2-isopropylmalate hydratase | 2-Isopropylmaleate + H2O <-> 3-Carboxy-3-hydroxy-4-methylpentanoate | cytosol | 4.2.1.33 | HMPREF0014_RS23170 or HMPREF0014_RS23175 or (HMPREF0014_RS23170 and HMPREF0014_RS23175) | -
ketol-acid reductoisomerase (2,3-dihydroxy-3-methylbutanoate) | (R)-2,3-Dihydroxy-3-methylbutanoate + NADP+ <-> (S)-2-Acetolactate + H+ + NADPH | cytosol | 1.1.1.86 | HMPREF0014_RS22630 | -
2-Acetolactate pyruvate-lyase (carboxylating) | (S)-2-Acetolactate + Thiamine diphosphate <-> Hydroxy ethyl Thiamin diphosphate + Pyruvate | cytosol | 2.2.1.6 | HMPREF0014_RS22635 and HMPREF0014_RS22640 | -
(S)-2-Aceto-2-hydroxybutanoate pyruvate-lyase (carboxylating) | 2-Oxobutanoate + Hydroxy ethyl Thiamin diphosphate <-> (S)-2-Aceto-2-hydroxybutanoate + Thiamine diphosphate | cytosol | 2.2.1.6 | HMPREF0014_RS22635 and HMPREF0014_RS22640 | -
pyruvatethiamin diphosphate acetaldehydetransferase | H+ + Pyruvate + Thiamine diphosphate -> CO2 + Hydroxy ethyl Thiamin diphosphate | cytosol | 2.2.1.6 | HMPREF0014_RS15970 or (HMPREF0014_RS22640 and HMPREF0014_RS22635) or HMPREF0014_RS20350 | -
Lipoamide synthase | S-Acetyldihydrolipoamide + Thiamine diphosphate -> Hydroxy ethyl Thiamin diphosphate + lipoamide | cytosol | 1.2.4.1 | HMPREF0014_RS20350 | -
(S)-2-Acetolactate isomerase | (S)-2-Acetolactate <-> 2-Oxo-3-hydroxyisovalerate | cytosol | 5.4.99.3, 1.1.1.86 | HMPREF0014_RS22630 | -
ketol-acid reductoisomerase (2,3-dihydroxy-3-methylbutanoate) | (R)-2,3-Dihydroxy-3-methylbutanoate + NADP+ <-> 2-Oxo-3-hydroxyisovalerate + H+ + NADPH | cytosol | 1.1.1.86 | HMPREF0014_RS22630 | -
2-Methylacetyl-CoA thiolase | 2-methylacetoacetyl-CoA(4-) + CoA -> Acetyl-CoA + Propanoyl-CoA | cytosol | 2.3.1.16 | HMPREF0014_RS23755 or HMPREF0014_RS13985 or HMPREF0014_RS18135 or HMPREF0014_RS11750 or HMPREF0014_RS18090 | -
methylmalonate-semialdehyde dehydrogenase (malonic semialdehyde) | CoA + 3-oxopropanoate + NAD+ -> Acetyl-CoA + CO2 + NADH | cytosol | 1.2.1.27 | HMPREF0014_RS21755 or HMPREF0014_RS15000 | -
3-oxoacid CoA-transferase (Succinyl-CoA: acetoacetate) | Acetoacetate + Succinyl-CoA -> Acetoacetyl-CoA + Succinate | cytosol | 2.8.3.5 | HMPREF0014_RS11765 | -

Genes: HMPREF0014_RS22630, HMPREF0014_RS11340, HMPREF0014_RS11090, HMPREF0014_RS21780, HMPREF0014_RS22875, HMPREF0014_RS22635, HMPREF0014_RS22640, HMPREF0014_RS15970, HMPREF0014_RS20350, HMPREF0014_RS18715, HMPREF0014_RS21810, HMPREF0014_RS12605, HMPREF0014_RS15575, HMPREF0014_RS18925, HMPREF0014_RS08535, HMPREF0014_RS10030, HMPREF0014_RS14475, HMPREF0014_RS21770, HMPREF0014_RS09970, HMPREF0014_RS10105, HMPREF0014_RS20985, HMPREF0014_RS21760, HMPREF0014_RS14480, HMPREF0014_RS18140, HMPREF0014_RS23750, HMPREF0014_RS18410, HMPREF0014_RS23160, HMPREF0014_RS23170, HMPREF0014_RS23175, HMPREF0014_RS23755, HMPREF0014_RS13985, HMPREF0014_RS18135, HMPREF0014_RS11750, HMPREF0014_RS18090, HMPREF0014_RS10090, HMPREF0014_RS10100, HMPREF0014_RS10095, HMPREF0014_RS15000, HMPREF0014_RS21755, HMPREF0014_RS11765

Subsystem: Valine, leucine, and isoleucine metabolism